Valine, leucine and isoleucine biosynthesis in Escherichia coli O44:H18 (strain 042 / EAEC)
Subsystem of Path2Models BMID000000142454, a genome-scale metabolic model of Escherichia coli O44:H18 (strain 042 / EAEC). It holds 24 reactions and 32 genes.
The model assigns no subsystems; reactions are grouped by the KEGG pathway of their KEGG reaction, so a group may be only a fragment of its pathway. Arrows are two-way because the pipeline did not curate directions.

1. R03898 (MNXR15483_i), EC 4.2.1.35
   H2O + citraconate(2-) <-> D-erythro-3-methylmalate(2-)  (intracellular)
   Genes: EC042_0074 or EC042_0075
   KEGG R03898

2. (2R,3S)-3-methylmalate:NAD+ oxidoreductase (MNXR14719_i), EC 1.1.1.85, 1.1.1.n5
   NADH(2-) + CO(2) + 2-oxobutanoate <-> D-erythro-3-methylmalate(2-) + NAD(+)  (intracellular)
   Genes: EC042_0076
   KEGG R00994

3. 3-Isopropylmalate:NAD+ oxidoreductase (MNXR3132_i), EC 1.1.1.85
   H(+) + NADH(2-) + (2S)-2-isopropyl-3-oxosuccinate(2-) <-> NAD(+) + (2R,3S)-3-isopropylmalate(2-)  (intracellular)
   Genes: EC042_0076 or MetaCyc_GCV7_76_MONOMER
   KEGG R04426

4. 3-Isopropylmalate hydro-lyase (MNXR3133_i), EC 4.2.1.33
   (2R,3S)-3-isopropylmalate(2-) <-> 2-isopropylmaleate(2-) + H2O  (intracellular)
   Genes: EC042_0074 or EC042_0075 or MetaCyc_GCV7_74_MONOMER or MetaCyc_GCV7_75_MONOMER
   KEGG R04001

5. 2-Isopropylmalate hydro-lyase (MNXR3134_i), EC 4.2.1.33
   (2S)-2-isopropylmalate(2-) <-> 2-isopropylmaleate(2-) + H2O  (intracellular)
   Genes: EC042_0074 or EC042_0075 or MetaCyc_GCV7_74_MONOMER or MetaCyc_GCV7_75_MONOMER
   KEGG R03968

6. L-leucine:NAD+ oxidoreductase (deaminating) (MNXR5732_i), EC 1.4.1.9
   H(+) + NADH(2-) + NH4(+) + 4-methyl-2-oxopentanoate <-> L-leucine zwitterion + H2O + NAD(+)  (intracellular)
   Genes: EC042_4148
   KEGG R01088

7. L-Leucine:2-oxoglutarate aminotransferase (MNXR31792_i), EC 2.6.1.42, 2.6.1.6, 2.6.1.67
   4-methyl-2-oxopentanoate + L-glutamate <-> L-leucine zwitterion + 2-oxoglutarate  (intracellular)
   Genes: EC042_4148 or MetaCyc_GCV7_4201_MONOMER
   KEGG R01090

8. L-Valine:2-oxoglutarate aminotransferase (MNXR32586_i), EC 2.6.1.42, 2.6.1.6
   3-methyl-2-oxobutanoate + L-glutamate <-> L-valine zwitterion + 2-oxoglutarate  (intracellular)
   Genes: EC042_4148 or EC042_2531 or EC042_3878 or MetaCyc_GCV7_4201_MONOMER
   KEGG R01214

9. L-Isoleucine:2-oxoglutarate aminotransferase (MNXR31743_i), EC 2.6.1.42, 2.6.1.67
   2-oxoglutarate + L-isoleucine zwitterion <-> (S)-3-methyl-2-oxovalerate + L-glutamate  (intracellular)
   Genes: EC042_4148 or MetaCyc_GCV7_4201_MONOMER
   KEGG R02199

10. (R)-2,3-Dihydroxy-3-methylpentanoate hydro-lyase (MNXR1536_i), EC 4.2.1.9
   H2O + (S)-3-methyl-2-oxovalerate <-> (2R,3R)-2,3-dihydroxy-3-methylpentanoate  (intracellular)
   Genes: EC042_4149 or MetaCyc_GCV7_4202_MONOMER
   KEGG R05070

11. (R)-2,3-Dihydroxy-3-methylpentanoate:NADP+ oxidoreductase (isomerizing) (MNXR15892_i), EC 1.1.1.86
   H(+) + (R)-3-hydroxy-3-methyl-2-oxopentanoate + NADPH <-> (2R,3R)-2,3-dihydroxy-3-methylpentanoate + NADP(+)  (intracellular)
   Genes: EC042_4152
   KEGG R05068

12. (R)-2,3-Dihydroxy-3-methylbutanoate:NADP+ oxidoreductase (isomerizing) (MNXR15675_i), EC 1.1.1.86
   H(+) + 3-hydroxy-3-methyl-2-oxobutanoate + NADPH <-> NADP(+) + 2,3-dihydroxy-3-methylbutanoate  (intracellular)
   Genes: EC042_4152
   KEGG R04440

13. 2,3-Dihydroxy-3-methylbutanoate hydro-lyase (MNXR1535_i), EC 4.2.1.9
   2,3-dihydroxy-3-methylbutanoate <-> H2O + 3-methyl-2-oxobutanoate  (intracellular)
   Genes: EC042_4149 or MetaCyc_GCV7_4202_MONOMER
   KEGG R01209, R04441

14. acetyl-CoA:3-methyl-2-oxobutanoate C-acetyltransferase (thioester-hydrolysing, carboxymethyl-forming) (MNXR3135_i), EC 2.3.3.13, 4.1.3.12
   H2O + acetyl-CoA(4-) + 3-methyl-2-oxobutanoate <-> H(+) + CoA + (2S)-2-isopropylmalate(2-)  (intracellular)
   Genes: EC042_0077 or MetaCyc_GCV7_77_MONOMER
   KEGG R01213

15. L-Valine:pyruvate aminotransferase (MNXR5342_i), EC 2.6.1.66
   3-methyl-2-oxobutanoate + L-alanine zwitterion <-> L-valine zwitterion + pyruvate  (intracellular)
   Genes: EC042_2531 or EC042_3878 or EC042_4148 or MetaCyc_GCV7_3920_MONOMER
   KEGG R01215

16. pyruvate:2-oxobutanoate acetaldehydetransferase (decarboxylating) (MNXR385_i), EC 2.2.1.6, 4.1.3.18
   H(+) + 2-oxobutanoate + pyruvate <-> (S)-2-hydroxy-2-ethyl-3-oxobutanoate + CO(2)  (intracellular)
   Genes: EC042_0079 or EC042_0080 or EC042_4025 or EC042_4026 or EC042_4146 or EC042_4147 or MetaCyc_GCV7_79_MONOMER or MetaCyc_GCV7_80_MONOMER or MetaCyc_GCV7_4071_MONOMER or MetaCyc_GCV7_4072_MONOMER or MetaCyc_GCV7_4199_MONOMER or MetaCyc_GCV7_4200_MONOMER
   KEGG R08648

17. (S)-2-Aceto-2-hydroxybutanoate:NADP+ oxidoreductase (isomerizing) (MNXR15893_i), EC 1.1.1.86, 5.4.99.3
   (S)-2-hydroxy-2-ethyl-3-oxobutanoate <-> (R)-3-hydroxy-3-methyl-2-oxopentanoate  (intracellular)
   Genes: EC042_4152
   KEGG R05069

18. pyruvate:pyruvate acetaldehydetransferase (decarboxylating) (MNXR392_i), EC 2.2.1.6, 4.1.3.18
   H(+) + 2 pyruvate <-> CO(2) + 2-acetyllactate  (intracellular)
   Genes: EC042_0079 or EC042_0080 or EC042_4025 or EC042_4026 or EC042_4146 or EC042_4147 or MetaCyc_GCV7_79_MONOMER or MetaCyc_GCV7_80_MONOMER or MetaCyc_GCV7_4071_MONOMER or MetaCyc_GCV7_4072_MONOMER or MetaCyc_GCV7_4199_MONOMER or MetaCyc_GCV7_4200_MONOMER
   KEGG R00006, R00226

19. 2-Acetolactate methylmutase (MNXR6714_i), EC 1.1.1.86, 5.4.99.3
   3-hydroxy-3-methyl-2-oxobutanoate <-> 2-acetyllactate  (intracellular)
   Genes: EC042_4152
   KEGG R03052, R05071

20. R01652 (MNXR3962_i), EC 1.1.1.85
   H(+) + (2S)-2-isopropyl-3-oxosuccinate(2-) <-> CO(2) + 4-methyl-2-oxopentanoate  (intracellular)
   Genes: EC042_0076
   KEGG R01652

21. L-Valine:NAD+ oxidoreductase(deaminating) (MNXR14818_i), EC 1.4.1.23, 1.4.1.9
   H(+) + NADH(2-) + NH4(+) + 3-methyl-2-oxobutanoate <-> L-valine zwitterion + H2O + NAD(+)  (intracellular)
   Genes: EC042_2531 or EC042_3878 or EC042_4148
   KEGG R01434

22. L-Isoleucine:NAD+ oxidoreductase(deaminating) (MNXR14982_i), EC 1.4.1.9
   H2O + L-isoleucine zwitterion + NAD(+) <-> H(+) + NADH(2-) + NH4(+) + (S)-3-methyl-2-oxovalerate  (intracellular)
   Genes: EC042_4148
   KEGG R02196

23. L-threonine ammonia-lyase (2-oxobutanoate-forming) (MNXR5058_i), EC 4.3.1.19
   NH4(+) + 2-oxobutanoate <-> L-threonine zwitterion  (intracellular)
   Genes: EC042_3409 or EC042_4150 or MetaCyc_GCV7_3448_MONOMER or MetaCyc_GCV7_4203_MONOMER
   KEGG R00996

24. (R)-2-Methylmalate hydro-lyase (MNXR7636_i), EC 4.2.1.35
   H2O + citraconate(2-) <-> D-citramalate(2-)  (intracellular)
   Genes: EC042_0074 or EC042_0075
   KEGG R03896